A KEGG organism pathway
Organism: Polynucleobacter sp. TUM22923 (Prokaryotes > Bacteria > Betaproteobacteria > Polynucleobacter)
Genes are placed on KEGG's reference pathway by orthology. The organism may not use every step.
Only part of this genome's gene assignments is listed here.

## Reactions
* Acetyl-CoA => Malonyl-CoA. ATP + Acetyl-CoA + HCO3- <=> ADP + Orthophosphate + Malonyl-CoA (R00742, EC 6.4.1.2). Catalysed by acetyl-CoA carboxylase, biotin carboxylase subunit: accC (TUM22923_02050); acetyl-CoA carboxylase carboxyl transferase subunit alpha: accA (TUM22923_07590); acetyl-CoA carboxylase carboxyl transferase subunit beta: accD (TUM22923_08830); acetyl-CoA carboxylase biotin carboxyl carrier protein: accB (TUM22923_02060).
* Succinate <=> Fumarate. Quinone + Succinate <=> Hydroquinone + Fumarate (R02164, EC 1.3.5.1). Catalysed by succinate dehydrogenase flavoprotein subunit: sdhA_1 (TUM22923_08970); succinate dehydrogenase iron-sulfur subunit: sdhB-1 (TUM22923_08960); succinate dehydrogenase cytochrome b subunit: sdhC (TUM22923_08990); succinate dehydrogenase membrane anchor subunit: sdhD (TUM22923_08980); succinate dehydrogenase flavoprotein subunit: sdhA_2 (TUM22923_11610); succinate dehydrogenase iron-sulfur subunit: frdB (TUM22923_11660); succinate dehydrogenase subunit C: TUM22923_11650.
* Phosphoenolpyruvate => Oxaloacetate. Orthophosphate + Oxaloacetate <=> H2O + Phosphoenolpyruvate + CO2 (R00345, EC 4.1.1.31). Catalysed by phosphoenolpyruvate carboxylase: ppc (TUM22923_11520).
* Oxaloacetate => (S)-Malate. (S)-Malate + NAD+ <=> Oxaloacetate + NADH + H+ (R00342, EC 1.1.1.37). Catalysed by malate dehydrogenase: mdH (TUM22923_09010).
* Succinate => Succinyl-CoA. ATP + Succinate + CoA <=> ADP + Orthophosphate + Succinyl-CoA (R00405, EC 6.2.1.5). Catalysed by succinyl-CoA synthetase alpha subunit: sucD (TUM22923_15730); succinyl-CoA synthetase beta subunit: sucC (TUM22923_15740).
* 2-Oxoglutarate => Isocitrate. Isocitrate + NADP+ <=> 2-Oxoglutarate + CO2 + NADPH + H+ (R00267, EC 1.1.1.42). Catalysed by isocitrate dehydrogenase: icd2 (TUM22923_03310).
* Isocitrate => cis-Aconitate. Isocitrate <=> cis-Aconitate + H2O (R01900, EC 4.2.1.3). Catalysed by aconitate hydratase 2 / 2-methylisocitrate dehydratase: acnB (TUM22923_08250).
* cis-Aconitate => Citrate. Citrate <=> cis-Aconitate + H2O (R01325, EC 4.2.1.3). Catalysed by aconitate hydratase 2 / 2-methylisocitrate dehydratase: acnB.
* 10-Formyltetrahydrofolate => 5,10-Methenyltetrahydrofolate. 5,10-Methenyltetrahydrofolate + H2O <=> 10-Formyltetrahydrofolate + H+ (R01655, EC 3.5.4.9). Catalysed by methylenetetrahydrofolate dehydrogenase (NADP+) / methenyltetrahydrofolate cyclohydrolase: folD (TUM22923_09270).
* 5,10-Methenyltetrahydrofolate => 5,10-Methylenetetrahydrofolate. 5,10-Methylenetetrahydrofolate + NADP+ <=> 5,10-Methenyltetrahydrofolate + NADPH (R01220, EC 1.5.1.5). Catalysed by methylenetetrahydrofolate dehydrogenase (NADP+) / methenyltetrahydrofolate cyclohydrolase: folD.
* 5,10-Methylenetetrahydrofolate => 5-Methyltetrahydrofolate. 5-Methyltetrahydrofolate + NAD+ <=> 5,10-Methylenetetrahydrofolate + NADH + H+ (R07168, EC 1.5.1.54). Catalysed by methylenetetrahydrofolate reductase (NADH): metF (TUM22923_17420).
* Acetate => Acetyl-CoA. ATP + Acetate + CoA <=> AMP + Diphosphate + Acetyl-CoA (R00235, EC 6.2.1.1). Catalysed by acetyl-CoA synthetase: acsA (TUM22923_05710).

This pathway is Carbon fixation pathways in prokaryotes - Polynucleobacter sp. TUM22923.
KEGG pathway polt00720
Class: Metabolism > Energy metabolism
